# Cardiolipin Biosynthesis CL(18:0/18:1(11Z)/20:1(11Z)/20:1(11Z)) (SMP0081387, PW082403)

Organism: Arabidopsis thaliana
Category: Metabolite Pathway / Metabolic

## Description
Cardiolipin (CL) is an important component of the inner mitochondrial membrane, and it is essential for the optimal function of numerous enzymes that are involved in mitochondrial energy metabolism (Wikipedia). Cardiolipin biosynthesis occurs mainly in the mitochondria. All membrane-localized enzymes are coloured dark green in the image. First, dihydroxyacetone phosphate (or glycerone phosphate) from glycolysis is used by the chloroplastic enzyme glycerol-3-phosphate dehydrogenase [NAD(+)] to synthesize sn-glycerol 3-phosphate. Second, the mitochondrial enzyme glycerol-3-phosphate acyltransferase esterifies an acyl-group to the sn-1 position of sn-glycerol 3-phosphate to form 1-acyl-sn-glycerol 3-phosphate (lysophosphatidic acid or LPA). Third, the enzyme 1-acyl-sn-glycerol-3-phosphate acyltransferase converts LPA into phosphatidic acid (PA or 1,2-diacyl-sn-glycerol 3-phosphate) by esterifying an acyl-group to the sn-2 position of the glycerol backbone. PA is then transferred to the inner mitochondrial membrane to continue cardiolipin synthesis. Fourth, magnesium-dependent phosphatidate cytidylyltransferase catalyzes the conversion of PA into CDP-diacylglycerol. Fifth, CDP-diacylglycerol--glycerol-3-phosphate 3-phosphatidyltransferase synthesizes phosphatidylglycerophosphate (PGP). Sixth, phosphatidylglycerophosphatase and protein-tyrosine phosphatase dephosphorylates PGP to form phosphatidylglycerol (PG). Last, cardiolipin synthase catalyzes the synthesis of cardiolipin by transferring a phosphatidyl group from a second CDP-diacylglycerol to PG. It requires a divalent metal cation cofactor.

## Reactions
1. NADH + Dihydroxyacetone phosphate + Hydrogen Ion => NAD + Glycerol 3-phosphate; enzyme: Glycerol-3-phosphate dehydrogenase [NAD(+)], chloroplastic (DHAPRD)
2. Stearoyl-CoA + Glycerol 3-phosphate => Coenzyme A + LPA(18:0/0:0); enzyme: glycerol-3-phosphate acyltransferase 1 (GPAT1)
3. LPA(18:0/0:0) + cis-Vaccenoyl-CoA => Coenzyme A + PA(18:0/18:1(11Z)); enzyme: 1-acyl-sn-glycerol-3-phosphate acyltransferase 3 (LPAT3)
4. Transport: PA(18:0/18:1(11Z)) [Mitochondrial Outer Membrane] => PA(18:0/18:1(11Z)) [Mitochondrial Inner Membrane]
5. Cytidine triphosphate + PA(18:0/18:1(11Z)) => CDP-DG(18:0/18:1(11Z)) + Pyrophosphate; enzyme: Phosphatidate cytidylyltransferase 1 (CDS1); EC 2.7.7.41
6. CDP-DG(18:0/18:1(11Z)) + Glycerol 3-phosphate => Cytidine monophosphate + PGP(18:0/18:1(11Z)); enzyme: CDP-diacylglycerol--glycerol-3-phosphate 3-phosphatidyltransferase 1, chloroplastic (PGP1); EC 2.7.8.5
7. Water + PGP(18:0/18:1(11Z)) => PG(18:0/18:1(11Z)) + Phosphate; enzyme: Putative dual specificity protein phosphatase DSP8 (AT2G35680)
8. PG(18:0/18:1(11Z)) + CDP-DG(20:1(11Z)/20:1(11Z)) => Cytidine monophosphate + CL(18:0/18:1(11Z)/20:1(11Z)/20:1(11Z)); enzyme: Cardiolipin synthase (CMP-forming), mitochondrial (CLS)

## Linked pathways
Glycolysis via Dihydroxyacetone phosphate

## Proteins
Cardiolipin synthase (CMP-forming), mitochondrial (CLS, Q93YW7); Phosphatidate cytidylyltransferase 1 (CDS1, O04928); 1-acyl-sn-glycerol-3-phosphate acyltransferase 3 (LPAT3, Q9SYC8); Putative dual specificity protein phosphatase DSP8 (AT2G35680, Q9ZQP1); glycerol-3-phosphate acyltransferase 1 (GPAT1, Q9SHJ5); CDP-diacylglycerol--glycerol-3-phosphate 3-phosphatidyltransferase 1, chloroplastic (PGP1, O80952); Glycerol-3-phosphate dehydrogenase [NAD(+)] 1, chloroplastic (DHAPRD, Q9SCX9)

## Metabolites
CDP-DG(18:0/18:1(11Z)); CDP-DG(20:1(11Z)/20:1(11Z)); CL(18:0/18:1(11Z)/20:1(11Z)/20:1(11Z)); Coenzyme A; Cytidine monophosphate; Cytidine triphosphate; Dihydroxyacetone phosphate; Glycerol 3-phosphate; Hydrogen Ion; LPA(18:0/0:0); NAD; NADH; PA(18:0/18:1(11Z)); PG(18:0/18:1(11Z)); PGP(18:0/18:1(11Z)); Phosphate; Pyrophosphate; Stearoyl-CoA; Water; cis-Vaccenoyl-CoA

## References
PMID 22409430, PMID 22303259, PMID 9628582, PMID 27862469, PMID 14593172, PMID 12897259, PMID 11130712, PMID 14993207, PMID 9085581, PMID 12068104, PMID 10617197